Cardiolipin Biosynthesis CL(16:0/16:0/20:2(11Z,14Z)/18:0) (SMP0301425)

Organism: Mus musculus
Category: Metabolite Pathway / Metabolic

Reactions among these elements:
1. Dihydroxyacetone phosphate + NADH => Glycerol 3-phosphate + NAD; catalyst: Glycerol-3-phosphate dehydrogenase [NAD(+)], cytoplasmic (Gpd1)

Proteins:
Glycerol-3-phosphate dehydrogenase [NAD(+)], cytoplasmic (Gpd1, P13707); Glycerol-3-phosphate dehydrogenase [NAD(+)], cytoplasmic (Gpd1, Q5DTS5); 1-Acyl-sn-glycerol-3-phosphate acyltransferase epsilon (Agpat5, Q9D1E8); 1-acyl-sn-glycerol-3-phosphate acyltransferase epsilon (Agpat5, Q8CGN6); Phosphatidate cytidylyltransferase 2 (Cds2, Q99L43); Phosphatidate cytidylyltransferase 2 (Cds2, Q6NSU1); CDP-diacylglycerol--glycerol-3-phosphate 3-phosphatidyltransferase, mitochondrial (Pgs1, Q8BHF7); CDP-diacylglycerol--glycerol-3-phosphate 3-phosphatidyltransferase, mitochondrial (Pgs1, Q8R4R7); Phosphatidylglycerophosphatase and protein-tyrosine phosphatase 1 (Ptpmt1, Q66GT5); Phosphatidylglycerophosphatase and protein-tyrosine phosphatase 1 (Ptpmt1, Q9D622); Glycerol-3-phosphate acyltransferase; Cardiolipin synthase

Genes in the diagram:
Gpam, Crls1

Metabolites:
CDP-DG(14:0/14:0); CDP-DG(16:0/14:0); Coenzyme A; Cytidine monophosphate; Cytidine triphosphate; Dihydroxyacetone phosphate; Glycerol 3-phosphate; Hydrogen Ion; LysoPA(16:0/0:0); NAD; NADH; Oleoyl-CoA; PA(16:0/14:0); PG(16:0/16:0); PGP(16:0/14:0); Phosphate; Pyrophosphate; Tetradecanoyl-CoA ; Water

Description:
Cardiolipin (CL) is an important component of the inner mitochondrial membrane where it constitutes about 20% of the total lipid composition. It is essential for the optimal function of numerous enzymes that are involved in mitochondrial energy metabolism (Wikipedia). Cardiolipin biosynthesis occurs mainly in the mitochondria, but there also exists an alternative synthesis route for CDP-diacylglycerol that takes place in the endoplasmic reticulum. This second route may supplement this pathway. All membrane-localized enzymes are coloured dark green in the image. First, dihydroxyacetone phosphate (or glycerone phosphate) from glycolysis is used by the cytosolic enzyme glycerol-3-phosphate dehydrogenase [NAD(+)] to synthesize sn-glycerol 3-phosphate. Second, the mitochondrial outer membrane enzyme glycerol-3-phosphate acyltransferase esterifies an acyl-group to the sn-1 position of sn-glycerol 3-phosphate to form 1-acyl-sn-glycerol 3-phosphate (lysophosphatidic acid or LPA). Third, the enzyme 1-acyl-sn-glycerol-3-phosphate acyltransferase converts LPA into phosphatidic acid (PA or 1,2-diacyl-sn-glycerol 3-phosphate) by esterifying an acyl-group to the sn-2 position of the glycerol backbone. PA is then transferred to the inner mitochondrial membrane to continue cardiolipin synthesis. Fourth, magnesium-dependent phosphatidate cytidylyltransferase catalyzes the conversion of PA into CDP-diacylglycerol. Fifth, CDP-diacylglycerol--glycerol-3-phosphate 3-phosphatidyltransferase synthesizes phosphatidylglycerophosphate (PGP). Sixth, phosphatidylglycerophosphatase and protein-tyrosine phosphatase dephosphorylates PGP to form phosphatidylglycerol (PG). Last, cardiolipin synthase catalyzes the synthesis of cardiolipin by transferring a phosphatidyl group from a second CDP-diacylglycerol to PG. It requires a divalent metal cation cofactor.

References:
PMID 3027100, PMID 3755721, PMID 3015943, PMID 1721057, PMID 16682971, PMID 16141072